One subsystem of Methanosaeta_concilii_constrained_20141020.1_ADP_reaction_Biomass_ATP - Copy (SystemsBioinformatics/pub-data), a genome-scale metabolic model of Methanothrix soehngenii: 6 reactions and 6 genes.
The model file names no subsystems; reactions are grouped by the subsystem or pathway that their identifiers have in BiGG, VMH, KEGG or MetaCyc, so a group may be only a fragment of its pathway.

reaction | equation | compartment | EC | gene rule | PMID
L-methionine-R-sulfoxide reductase | Reduced thioredoxin + L-methionine-R-sulfoxide → H2O + Oxidized thioredoxin + L-Methionine | cytosol | 1.8.4.14 | Rv2674 | -
methionine adenosyltransferase | H2O + L-Methionine + ATP → Diphosphate + Phosphate + S-Adenosyl-L-methionine | cytosol | 2.5.1.6 | SA1608 | -
homocysteine S-methyltransferase | L-Homocysteine + S-Adenosyl-L-methionine → H+ + L-Methionine + S-Adenosyl-L-homocysteine | cytosol | 2.1.1.10 | SA0345 | -
diphthine synthase | 2-(3-Carboxy-3-aminopropyl)-L-histidine + S-Adenosyl-L-methionine → H+ + 2-[3-Carboxy-3-(methylammonio)propyl]-L-histidine + S-Adenosyl-L-homocysteine | cytosol | 2.1.1.98 | Mbar_A2900 | -
methionine synthase | 5-Methyltetrahydrofolate + L-Homocysteine → H+ + L-Methionine + 5,6,7,8-Tetrahydrofolate | cytosol | 2.1.1.13 | (SA0344) and (SA0345) | -
L-methionine-S-oxide reductase | L-Methionine Sulfoxide + Reduced thioredoxin → H2O + Oxidized thioredoxin + L-Methionine | cytosol | 1.8.4.5 | Rv0137c | -

Subsystem: Methionine Metabolism